Folate metabolism in Aliivibrio salmonicida
Subsystem of Aliivibrio_salmonicida_A_A25_bc69_testmultiplegenomes (TheMEMOLab/SalmonMicrobialGenomeAtlas_SMGA), a genome-scale metabolic model of Aliivibrio salmonicida. It holds 23 reactions and 22 genes.

1. 4-amino-4-deoxychorismate synthase, EC 2.6.1.85
   chorismate + L-glutamine -> 4-amino-4-deoxychorismate + L-glutamate  (cytosol)
   Genes: Aliivibrio_salmonicida_A_A25_bc69__testmultiplegenomes.RAST.CDS.2567 or Aliivibrio_salmonicida_A_A25_bc69__testmultiplegenomes.RAST.CDS.1589

2. 4-aminobenzoate synthase, EC 4.1.3.38
   4-amino-4-deoxychorismate -> 4-Aminobenzoate + proton + Pyruvate  (cytosol)
   Genes: Aliivibrio_salmonicida_A_A25_bc69__testmultiplegenomes.RAST.CDS.2012

3. dihydropteroate synthase
   2-Amino-4-hydroxy-6-hydroxymethyl-7,8-dihydropteridine + 4-Aminobenzoate -> Dihydropteroate + Water  (cytosol)
   Genes: (Aliivibrio_salmonicida_A_A25_bc69__testmultiplegenomes.RAST.CDS.479 or Aliivibrio_salmonicida_A_A25_bc69__testmultiplegenomes.RAST.CDS.478) or (Aliivibrio_salmonicida_A_A25_bc69__testmultiplegenomes.RAST.CDS.2455 or Aliivibrio_salmonicida_A_A25_bc69__testmultiplegenomes.RAST.CDS.2529)

4. dihydrofolate synthase, EC 6.3.2.12, 6.3.2.17
   ATP + Dihydropteroate + L-glutamate -> ADP + 7,8-Dihydrofolate + proton + hydrogenphosphate  (cytosol)
   Genes: Aliivibrio_salmonicida_A_A25_bc69__testmultiplegenomes.RAST.CDS.884 and Aliivibrio_salmonicida_A_A25_bc69__testmultiplegenomes.RAST.CDS.884

5. dihydrofolate reductase
   7,8-Dihydrofolate + Nicotinamide adenine dinucleotide phosphate <-> Folate + Nicotinamide adenine dinucleotide phosphate - reduced  (cytosol)
   Genes: Aliivibrio_salmonicida_A_A25_bc69__testmultiplegenomes.RAST.CDS.251

6. Dihydrofolate Reductase, EC 1.5.1.3
   7,8-Dihydrofolate + proton + Nicotinamide adenine dinucleotide phosphate - reduced <-> Nicotinamide adenine dinucleotide phosphate + 5,6,7,8-Tetrahydrofolate  (cytosol)
   Genes: Aliivibrio_salmonicida_A_A25_bc69__testmultiplegenomes.RAST.CDS.251

7. Formate-Tetrahydrofolate Ligase
   ATP + Formate + 5,6,7,8-Tetrahydrofolate -> 10-Formyltetrahydrofolate + ADP + hydrogenphosphate  (cytosol)
   Genes: Aliivibrio_salmonicida_A_A25_bc69__testmultiplegenomes.RAST.CDS.2083

8. Folylpolyglutamate Synthetase (10Fthf)
   10-Formyltetrahydrofolate + ATP + 4 L-glutamate -> 10-formyltetrahydrofolate-[Glu](5) + ADP + 3 Water + proton + hydrogenphosphate  (cytosol)
   Genes: Aliivibrio_salmonicida_A_A25_bc69__testmultiplegenomes.RAST.CDS.884 and Aliivibrio_salmonicida_A_A25_bc69__testmultiplegenomes.RAST.CDS.884

9. formyltetrahydrofolate deformylase, EC 3.5.1.10
   10-Formyltetrahydrofolate + Water -> Formate + proton + 5,6,7,8-Tetrahydrofolate  (cytosol)
   Genes: Aliivibrio_salmonicida_A_A25_bc69__testmultiplegenomes.RAST.CDS.863

10. rxn03005
   N2-Formyl-N1-(5-phospho-D-ribosyl)glycinamide + 2 proton + 5,6,7,8-Tetrahydrofolate <-> N1-(5-Phospho-D-ribosyl)glycinamide + Water + 5,10-Methenyltetrahydrofolate  (cytosol)
   Genes: Aliivibrio_salmonicida_A_A25_bc69__testmultiplegenomes.RAST.CDS.2230

11. aminomethyltransferase
   5-formyltetrahydrofolate(2-) + proton <-> Water + 5,10-Methenyltetrahydrofolate  (cytosol)
   Genes: Aliivibrio_salmonicida_A_A25_bc69__testmultiplegenomes.RAST.CDS.705

12. Methenyltetrahydrofolate Cyclohydrolase, EC 1.5.1.15, 3.5.4.9
   Water + 5,10-Methenyltetrahydrofolate <-> 10-Formyltetrahydrofolate + proton  (cytosol)
   Genes: Aliivibrio_salmonicida_A_A25_bc69__testmultiplegenomes.RAST.CDS.2047

13. Methylenetetrahydrofolate Dehydrogenase (NADP), EC 1.5.1.5
   5,10-Methylenetetrahydrofolate + Nicotinamide adenine dinucleotide phosphate <-> 5,10-Methenyltetrahydrofolate + Nicotinamide adenine dinucleotide phosphate - reduced  (cytosol)
   Genes: Aliivibrio_salmonicida_A_A25_bc69__testmultiplegenomes.RAST.CDS.2047

14. dihydropteroate synthase, EC 2.5.1.15
   2-Amino-4-hydroxy-6-hydroxymethyl-7,8-dihydropteridine diphosphate + 4-Aminobenzoate -> Dihydropteroate + Diphosphate  (cytosol)
   Genes: (Aliivibrio_salmonicida_A_A25_bc69__testmultiplegenomes.RAST.CDS.479 or Aliivibrio_salmonicida_A_A25_bc69__testmultiplegenomes.RAST.CDS.478) or (Aliivibrio_salmonicida_A_A25_bc69__testmultiplegenomes.RAST.CDS.2455 or Aliivibrio_salmonicida_A_A25_bc69__testmultiplegenomes.RAST.CDS.2529)

15. alkaline phosphatase (Dihydroneopterin), EC 3.1.3.1
   7,8-dihydroneopterin 3-triphosphate(4-) + 3 Water -> Dihydroneopterin + 2 proton + 3 hydrogenphosphate  (cytosol)
   Genes: Aliivibrio_salmonicida_A_A25_bc69__testmultiplegenomes.RAST.CDS.1264 or Aliivibrio_salmonicida_A_A25_bc69__testmultiplegenomes.RAST.CDS.1694

16. dihydroneopterin aldolase
   Dihydroneopterin -> 2-Amino-4-hydroxy-6-hydroxymethyl-7,8-dihydropteridine + glycolaldehyde  (cytosol)
   Genes: Aliivibrio_salmonicida_A_A25_bc69__testmultiplegenomes.RAST.CDS.2530

17. 2-amino-4-hydroxy-6-hydroxymethyldihydropteridine diphosphokinase
   2-Amino-4-hydroxy-6-hydroxymethyl-7,8-dihydropteridine + ATP -> 2-Amino-4-hydroxy-6-hydroxymethyl-7,8-dihydropteridine diphosphate + AMP + proton  (cytosol)
   Genes: Aliivibrio_salmonicida_A_A25_bc69__testmultiplegenomes.RAST.CDS.2529 or Aliivibrio_salmonicida_A_A25_bc69__testmultiplegenomes.RAST.CDS.2455

18. 5-Formethyltetrahydrofolate Cyclo-Ligase, EC 6.3.3.2
   5-formyltetrahydrofolate(2-) + ATP -> ADP + 5,10-Methenyltetrahydrofolate + hydrogenphosphate  (cytosol)
   Genes: Aliivibrio_salmonicida_A_A25_bc69__testmultiplegenomes.RAST.CDS.2387 or Aliivibrio_salmonicida_A_A25_bc69__testmultiplegenomes.RAST.CDS.2388

19. methylenetetrahydrofolate reductase NADPH2
   5-Methyltetrahydrofolate + Nicotinamide adenine dinucleotide phosphate <-> 2 proton + 5,10-Methylenetetrahydrofolate + Nicotinamide adenine dinucleotide phosphate - reduced  (cytosol)
   Genes: Aliivibrio_salmonicida_A_A25_bc69__testmultiplegenomes.RAST.CDS.2591

20. GTP 7, 8-8, 9-Dihydrolase, EC 3.5.4.16
   GTP + Water -> Formamidopyrimidine nucleoside triphosphate  (cytosol)
   Genes: Aliivibrio_salmonicida_A_A25_bc69__testmultiplegenomes.RAST.CDS.975

21. Formamidopyrimidine Nucleoside Triphosphate 7, 8-8, 9-Dihydrolase, EC 3.5.4.16
   Formamidopyrimidine nucleoside triphosphate + Water -> 2,5-Diaminopyrimidine nucleoside triphosphate + Formate + proton  (cytosol)
   Genes: Aliivibrio_salmonicida_A_A25_bc69__testmultiplegenomes.RAST.CDS.975

22. GTP 7, 8-8, 9-Dihydrolase, EC 3.5.4.16
   2,5-Diaminopyrimidine nucleoside triphosphate -> 2,5-Diamino-6-(5-triphosphoryl-3,4-trihydroxy-2-oxopentyl)- amino-4-oxopyrimidine  (cytosol)
   Genes: Aliivibrio_salmonicida_A_A25_bc69__testmultiplegenomes.RAST.CDS.975

23. 2-Amino-4-Hydroxy-6- (Erythro-1, 2, 3-Trihydroxypropyl) Dihydropteridine Triphosphate 7, 8-8, 9-Dihydrolase, EC 3.5.4.16
   7,8-dihydroneopterin 3-triphosphate(4-) + Water -> 2,5-Diamino-6-(5-triphosphoryl-3,4-trihydroxy-2-oxopentyl)- amino-4-oxopyrimidine  (cytosol)
   Genes: Aliivibrio_salmonicida_A_A25_bc69__testmultiplegenomes.RAST.CDS.828 or Aliivibrio_salmonicida_A_A25_bc69__testmultiplegenomes.RAST.CDS.975

Genes: Aliivibrio_salmonicida_A_A25_bc69__testmultiplegenomes.RAST.CDS.2012, Aliivibrio_salmonicida_A_A25_bc69__testmultiplegenomes.RAST.CDS.2567, Aliivibrio_salmonicida_A_A25_bc69__testmultiplegenomes.RAST.CDS.1589, Aliivibrio_salmonicida_A_A25_bc69__testmultiplegenomes.RAST.CDS.1264, Aliivibrio_salmonicida_A_A25_bc69__testmultiplegenomes.RAST.CDS.1694, Aliivibrio_salmonicida_A_A25_bc69__testmultiplegenomes.RAST.CDS.251, Aliivibrio_salmonicida_A_A25_bc69__testmultiplegenomes.RAST.CDS.884, Aliivibrio_salmonicida_A_A25_bc69__testmultiplegenomes.RAST.CDS.2530, Aliivibrio_salmonicida_A_A25_bc69__testmultiplegenomes.RAST.CDS.479, Aliivibrio_salmonicida_A_A25_bc69__testmultiplegenomes.RAST.CDS.478, Aliivibrio_salmonicida_A_A25_bc69__testmultiplegenomes.RAST.CDS.2455, Aliivibrio_salmonicida_A_A25_bc69__testmultiplegenomes.RAST.CDS.2529, Aliivibrio_salmonicida_A_A25_bc69__testmultiplegenomes.RAST.CDS.705, Aliivibrio_salmonicida_A_A25_bc69__testmultiplegenomes.RAST.CDS.2387, Aliivibrio_salmonicida_A_A25_bc69__testmultiplegenomes.RAST.CDS.2388, Aliivibrio_salmonicida_A_A25_bc69__testmultiplegenomes.RAST.CDS.863, Aliivibrio_salmonicida_A_A25_bc69__testmultiplegenomes.RAST.CDS.2083, Aliivibrio_salmonicida_A_A25_bc69__testmultiplegenomes.RAST.CDS.2591, Aliivibrio_salmonicida_A_A25_bc69__testmultiplegenomes.RAST.CDS.2047, Aliivibrio_salmonicida_A_A25_bc69__testmultiplegenomes.RAST.CDS.2230, Aliivibrio_salmonicida_A_A25_bc69__testmultiplegenomes.RAST.CDS.975, Aliivibrio_salmonicida_A_A25_bc69__testmultiplegenomes.RAST.CDS.828